Phosphatidylethanolamine Biosynthesis PE(20:4(8Z,11Z,14Z,17Z)/20:3(8Z,11Z,14Z)) (SMP0015593, PW016465)

Organism: Homo sapiens
Category: Metabolite Pathway / Metabolic

Description
Phosphatidylethanolamines (PE) are a class of phospholipids that incorporate a phosphoric acid headgroup into a diacylglycerol backbone. They are the second most abundant phospholipid in eukaryotic cell membranes, and contrary to phosphatidylcholine, it is concentrated with phosphatidylserine in the cell membrane's inner leaflet. In Homo sapiens, there exist two phosphatidylethanolamine biosynthesis pathways. In the visualization, all enzymes that are dark green in colour are membrane-localized. The first pathway synthesizes phosphatidylethanolamine from ethanolamine via the Kennedy pathway. First, the cytosol-localized enzyme choline/ethanolamine kinase catalyzes the conversion of choline into phosphocholine. Second, choline-phosphate cytidylyltransferase, localized to the endoplasmic reticulum membrane, catalyzes the conversion of phosphocholine to CDP-choline. Last, choline/ethanolaminephosphotransferase catalyzes phosphatidylcholine biosynthesis from CDP-choline. It requires either magnesium or manganese ions as cofactors. Phosphatidylethanolamine is also synthesized from phosphatidylserine at the mitochondrial inner membrane by phosphatidylserine decarboxylase. Phosphatidylserine, itself, is synthesized using a base-exchange reaction with phosphatidylcholine. This reaction is catalyzed by phosphatidylserine synthase which is located in the endoplasmic reticulum membrane.

Reactions and transport
1. PC(20:4(8Z,11Z,14Z,17Z)/20:3(8Z,11Z,14Z)) + L-Serine => PS(20:4(8Z,11Z,14Z,17Z)/20:3(8Z,11Z,14Z)) + Choline; catalysed by Phosphatidylserine synthase 1 (PTDSS1); EC 2.7.8.-
2. PS(20:4(8Z,11Z,14Z,17Z)/20:3(8Z,11Z,14Z)) => PE(20:4(8Z,11Z,14Z,17Z)/20:3(8Z,11Z,14Z)) + Carbon dioxide; catalysed by Phosphatidylserine decarboxylase proenzyme (PISD)
3. Ethanolamine + Adenosine triphosphate => Adenosine diphosphate + Hydrogen Ion + O-Phosphoethanolamine; catalysed by Choline kinase alpha (CHKA); EC 2.7.1.82
4. Cytidine triphosphate + O-Phosphoethanolamine => CDP-Ethanolamine + Pyrophosphate; catalysed by Ethanolamine-phosphate cytidylyltransferase (PCYT2); EC 2.7.7.14
5. DG(20:4(8Z,11Z,14Z,17Z)/20:3(8Z,11Z,14Z)/0:0) + CDP-Ethanolamine => Cytidine monophosphate + PE(20:4(8Z,11Z,14Z,17Z)/20:3(8Z,11Z,14Z)); catalysed by Choline/ethanolaminephosphotransferase 1 (CEPT1)

Linked pathways
Phosphatidylcholine Biosynthesis via PC(20:4(8Z,11Z,14Z,17Z)/20:3(8Z,11Z,14Z))

Proteins
Phosphatidylserine synthase 1 (PTDSS1, P48651); Phosphatidylserine decarboxylase proenzyme (PISD, Q9UG56); Ethanolamine-phosphate cytidylyltransferase (PCYT2, Q99447); Choline/ethanolaminephosphotransferase 1 (CEPT1, Q9Y6K0); Choline kinase alpha (CHKA, P35790)

Metabolites
Adenosine diphosphate; Adenosine triphosphate; CDP-Ethanolamine; Carbon dioxide; Choline; Cytidine monophosphate; Cytidine triphosphate; DG(20:4(8Z,11Z,14Z,17Z)/20:3(8Z,11Z,14Z)/0:0); Ethanolamine; Hydrogen Ion; L-Serine; O-Phosphoethanolamine; PC(20:4(8Z,11Z,14Z,17Z)/20:3(8Z,11Z,14Z)); PE(20:4(8Z,11Z,14Z,17Z)/20:3(8Z,11Z,14Z)); PS(20:4(8Z,11Z,14Z,17Z)/20:3(8Z,11Z,14Z)); Pyrophosphate

References
PMID 22791820, PMID 10893425, PMID 19915674, PMID 1618328, PMID 16554811, PMID 15489334, PMID 9083101, PMID 14702039